GCF_964252155.1 (pascalaldo/bigg_models_data): Lysine biosynthesis
Organism: an organism or community that the file does not name
4 reactions and 3 genes.
The model file names no subsystems; reactions are grouped by the subsystem or pathway that their identifiers have in BiGG, VMH, KEGG or MetaCyc, so a group may be only a fragment of its pathway.

reaction | equation | compartment | EC | gene rule | PMID
Dihydrodipicolinate reductase (NADH) reversible | 2,3-Dihydrodipicolinate + H+ + NADH → NAD+ + 2,3,4,5-Tetrahydrodipicolinate | cytosol | 1.3.1.26 | CLOINNGCF_964252155_06980 | -
L-2,3,4,5-tetrahydrodipicolinate N2-acetyltransferase | Acetyl-CoA + H2O + 2,3,4,5-Tetrahydrodipicolinate ⇌ CoA + N-Acetyl-L-2-amino-6-oxopimelate | cytosol | 2.3.1.-, 2.3.1.89 | CLOINNGCF_964252155_06975 | -
E N-acetyl-L,L-diaminopimelate aminotransferase | L-Glutamate + N-Acetyl-L-2-amino-6-oxopimelate ⇌ 2-Oxoglutarate + N6-Acetyl-LL-2,6-diaminoheptanedioate | cytosol | 2.6.1.- | - | -
N-acetyl-L,L-diaminopimelate deacetylase | H2O + N6-Acetyl-LL-2,6-diaminoheptanedioate ⇌ LL-2,6-Diaminoheptanedioate + Acetate | cytosol | 3.5.1.47 | CLOINNGCF_964252155_07005 | -

Genes: CLOINNGCF_964252155_07005, CLOINNGCF_964252155_06980, CLOINNGCF_964252155_06975